AGORA2 Clostridium sp SS2 1: Glycerophospholipid metabolism (part 2 of 2)
Organism: Clostridium sp SS2 1
166 reactions and 25 genes.

- fa12coa,Anteiso-C17:0 CoA Anteisoheptadecanoyl-CoA + Glycerol 3-phosphate -> 1-anteisoheptadecanoyl-sn-glycerol 3-phosphate (14-methyl-hexadecanoyl, anteiso-C17) + CoA in the cytosol. anteisoheptadecanoyl-glycerol-3-phosphate O-acyltransferase (EC 2.3.1.15), encoded by 411484.7.peg.2311 and 411484.7.peg.647.
- 1-anteisoheptadecanoyl-sn-glycerol 3-phosphate (14-methyl-hexadecanoyl, anteiso-C17) + fa12coa,Anteiso-C17:0 CoA Anteisoheptadecanoyl-CoA -> CoA + 1,2-dianteisoheptadecanoyl-sn-glycerol 3-phosphate (14-methyl-hexadecanoyl, anteiso-C17) in the cytosol. anteisoheptadecanoyl-1-acylglycerol-3-phosphate O-acyltransferase (EC 2.3.1.51), encoded by 411484.7.peg.2709.
- CTP + H+ + 1,2-dianteisoheptadecanoyl-sn-glycerol 3-phosphate (14-methyl-hexadecanoyl, anteiso-C17) -> CDP-1,2-dianteisoheptadecanoylglycerol (14-methyl-hexadecanoyl, anteiso-C17) + Diphosphate in the cytosol. anteisoheptadecanoyl-phosphatidate cytidylyltransferase (EC 2.7.7.41), encoded by 411484.7.peg.1558.
- CDP-1,2-dianteisoheptadecanoylglycerol (14-methyl-hexadecanoyl, anteiso-C17) + Glycerol 3-phosphate -> CMP + H+ + Phosphatidylglycerophosphate (14-methyl-hexadecanoyl, anteiso-C17) in the cytosol. anteisoheptadecanoyl-CDPdiacylglycerolsn-glycerol-3-phosphate 3-phosphatidyltransferase (EC 2.7.8.5), encoded by 411484.7.peg.1700.
- H2O + Phosphatidylglycerophosphate (14-methyl-hexadecanoyl, anteiso-C17) -> Phosphatidylglycerol (14-methyl-hexadecanoyl, anteiso-C17) + phosphate in the cytosol. anteisoheptadecanoyl-Phosphatidylglycerophosphate phosphohydrolase (EC 3.1.3.27), encoded by 411484.7.peg.378.
- CDP-1,2-dianteisoheptadecanoylglycerol (14-methyl-hexadecanoyl, anteiso-C17) + L-serine -> CMP + H+ + Phosphatidylserine (14-methyl-hexadecanoyl, anteiso-C17) in the cytosol. anteisoheptadecanoyl-CDPdiacylglycerol-serine O-phosphatidyltransferase (EC 2.7.8.8), encoded by 411484.7.peg.807.
- H+ + Phosphatidylserine (14-methyl-hexadecanoyl, anteiso-C17) -> CO2 + Phosphatidylethanolamine (14-methyl-hexadecanoyl, anteiso-C17) in the cytosol. anteisoheptadecanoyl-phosphatidylserine decarboxylase (EC 4.1.1.65), encoded by 411484.7.peg.808.
- Glycerol 3-phosphate + H+ + fa1coa,Iso-C14:0 CoA Isotetradecanoyl-CoA -> 1-isotetradecanoyl-sn-glycerol 3-phosphate (12-methyl-tridecanoyl, iso-C14) + CoA in the cytosol. isotetradecanoyl-glycerol-3-phosphate O-acyltransferase (EC 2.3.1.15), encoded by 411484.7.peg.2311 and 411484.7.peg.647.
- 1-isotetradecanoyl-sn-glycerol 3-phosphate (12-methyl-tridecanoyl, iso-C14) + fa1coa,Iso-C14:0 CoA Isotetradecanoyl-CoA -> CoA + H+ + 1,2-diisotetradecanoyl-sn-glycerol 3-phosphate (12-methyl-tridecanoyl, iso-C14) in the cytosol. isotetradecanoyl-1-acylglycerol-3-phosphate O-acyltransferase (EC 2.3.1.51), encoded by 411484.7.peg.2709.
- CTP + H+ + 1,2-diisotetradecanoyl-sn-glycerol 3-phosphate (12-methyl-tridecanoyl, iso-C14) -> CDP-1,2-diisotetradecanoylglycerol (12-methyl-tridecanoyl, iso-C14) + Diphosphate in the cytosol. isotetradecanoyl-phosphatidate cytidylyltransferase (EC 2.7.7.41), encoded by 411484.7.peg.1558.
- CDP-1,2-diisotetradecanoylglycerol (12-methyl-tridecanoyl, iso-C14) + Glycerol 3-phosphate -> CMP + H+ + Phosphatidylglycerophosphate (12-methyltridecanoyl, iso-C14) in the cytosol. isotetradecanoyl-CDPdiacylglycerolsn-glycerol-3-phosphate 3-phosphatidyltransferase (EC 2.7.8.5), encoded by 411484.7.peg.1700.
- H2O + Phosphatidylglycerophosphate (12-methyltridecanoyl, iso-C14) -> Phosphatidylglycerol (12-methyltridecanoyl, iso-C14) + phosphate in the cytosol. isotetradecanoyl-Phosphatidylglycerophosphate phosphohydrolase (EC 3.1.3.27), encoded by 411484.7.peg.378.
- CDP-1,2-diisotetradecanoylglycerol (12-methyl-tridecanoyl, iso-C14) + L-serine -> CMP + H+ + Phosphatidylserine (12-methyl-tridecanoyl, iso-C14) in the cytosol. isotetradecanoyl-CDPdiacylglycerol-serine O-phosphatidyltransferase (EC 2.7.8.8), encoded by 411484.7.peg.807.
- H+ + Phosphatidylserine (12-methyl-tridecanoyl, iso-C14) -> CO2 + Phosphatidylethanolamine (12-methyl-tridecanoyl, iso-C14) in the cytosol. isotetradecanoyl-phosphatidylserine decarboxylase (EC 4.1.1.65), encoded by 411484.7.peg.808.
- Glycerol 3-phosphate + H+ + fa3coa,Iso-C15:0 CoA Isopentadecanoyl-CoA -> 1-isopentadecanoyl-sn-glycerol 3-phosphate (13-methyl-tetradecanoyl, iso-C15) + CoA in the cytosol. isopentadecanoyl-glycerol-3-phosphate O-acyltransferase (EC 2.3.1.15), encoded by 411484.7.peg.2311 and 411484.7.peg.647.
- 1-isopentadecanoyl-sn-glycerol 3-phosphate (13-methyl-tetradecanoyl, iso-C15) + fa3coa,Iso-C15:0 CoA Isopentadecanoyl-CoA -> CoA + H+ + 1,2-diisopentadecanoyl-sn-glycerol 3-phosphate (13-methyl-tetradecanoyl, iso-C15) in the cytosol. isopentadecanoyl-1-acylglycerol-3-phosphate O-acyltransferase (EC 2.3.1.51), encoded by 411484.7.peg.2709.
- CTP + H+ + 1,2-diisopentadecanoyl-sn-glycerol 3-phosphate (13-methyl-tetradecanoyl, iso-C15) -> CDP-1,2-diisopentadecanoylglycerol (13-methyl-tetradecanoyl, iso-C15) + Diphosphate in the cytosol. isopentadecanoyl-phosphatidate cytidylyltransferase (EC 2.7.7.41), encoded by 411484.7.peg.1558.
- CDP-1,2-diisopentadecanoylglycerol (13-methyl-tetradecanoyl, iso-C15) + Glycerol 3-phosphate -> CMP + H+ + Phosphatidylglycerophosphate (13-methyltetradecanoyl, iso-C15) in the cytosol. isopentadecanoyl-CDPdiacylglycerolsn-glycerol-3-phosphate 3-phosphatidyltransferase (EC 2.7.8.5), encoded by 411484.7.peg.1700.
- H2O + Phosphatidylglycerophosphate (13-methyltetradecanoyl, iso-C15) -> Phosphatidylglycerol (13-methyltetradecanoyl, iso-C15) + phosphate in the cytosol. isopentadecanoyl-Phosphatidylglycerophosphate phosphohydrolase (EC 3.1.3.27), encoded by 411484.7.peg.378.
- CDP-1,2-diisopentadecanoylglycerol (13-methyl-tetradecanoyl, iso-C15) + L-serine -> CMP + H+ + Phosphatidylserine (13-methyl-tetradecanoyl, iso-C15) in the cytosol. isopentadecanoyl-CDPdiacylglycerol-serine O-phosphatidyltransferase (EC 2.7.8.8), encoded by 411484.7.peg.807.
- H+ + Phosphatidylserine (13-methyl-tetradecanoyl, iso-C15) -> CO2 + Phosphatidylethanolamine (13-methyl-tetradecanoyl, iso-C15) in the cytosol. isopentadecanoyl-phosphatidylserine decarboxylase (EC 4.1.1.65), encoded by 411484.7.peg.808.
- Glycerol 3-phosphate + H+ + fa6coa,Iso-C16:0 CoA Isohexadecanoyl-CoA -> 1-isohexadecanoyl-sn-glycerol 3-phosphate (14-methyl-pentadecanoyl, iso-C16) + CoA in the cytosol. isohexadecanoyl-glycerol-3-phosphate O-acyltransferase (EC 2.3.1.15), encoded by 411484.7.peg.2311 and 411484.7.peg.647.
- 1-isohexadecanoyl-sn-glycerol 3-phosphate (14-methyl-pentadecanoyl, iso-C16) + fa6coa,Iso-C16:0 CoA Isohexadecanoyl-CoA -> CoA + H+ + 1,2-diisohexadecanoyl-sn-glycerol 3-phosphate (14-methyl-pentadecanoyl, iso-C16) in the cytosol. isohexadecanoyl-1-acylglycerol-3-phosphate O-acyltransferase (EC 2.3.1.51), encoded by 411484.7.peg.2709.
- CTP + H+ + 1,2-diisohexadecanoyl-sn-glycerol 3-phosphate (14-methyl-pentadecanoyl, iso-C16) -> CDP-1,2-diisohexadecanoylglycerol (14-methyl-pentadecanoyl, iso-C16) + Diphosphate in the cytosol. isohexadecanoyl-phosphatidate cytidylyltransferase (EC 2.7.7.41), encoded by 411484.7.peg.1558.
- CDP-1,2-diisohexadecanoylglycerol (14-methyl-pentadecanoyl, iso-C16) + Glycerol 3-phosphate -> CMP + H+ + Phosphatidylglycerophosphate (14-methylpentadecanoyl, iso-C16) in the cytosol. isohexadecanoyl-CDPdiacylglycerolsn-glycerol-3-phosphate 3-phosphatidyltransferase (EC 2.7.8.5), encoded by 411484.7.peg.1700.
- H2O + Phosphatidylglycerophosphate (14-methylpentadecanoyl, iso-C16) -> Phosphatidylglycerol (14-methylpentadecanoyl, iso-C16) + phosphate in the cytosol. isohexadecanoyl-Phosphatidylglycerophosphate phosphohydrolase (EC 3.1.3.27), encoded by 411484.7.peg.378.
- CDP-1,2-diisohexadecanoylglycerol (14-methyl-pentadecanoyl, iso-C16) + L-serine -> CMP + H+ + Phosphatidylserine (14-methyl-pentadecanoyl, iso-C16) in the cytosol. isohexadecanoyl-CDPdiacylglycerol-serine O-phosphatidyltransferase (EC 2.7.8.8), encoded by 411484.7.peg.807.
- H+ + Phosphatidylserine (14-methyl-pentadecanoyl, iso-C16) -> CO2 + Phosphatidylethanolamine (14-methyl-pentadecanoyl, iso-C16) in the cytosol. isohexadecanoyl-phosphatidylserine decarboxylase (EC 4.1.1.65), encoded by 411484.7.peg.808.
- Glycerol 3-phosphate + fa11coa, Iso-C17:0 CoA Isoheptadecanoyl-CoA -> 1-isoheptadecanoyl-sn-glycerol 3-phosphate (15-methyl-hexadecanoyl, iso-C17) + CoA in the cytosol. isoheptadecanoyl-glycerol-3-phosphate O-acyltransferase (EC 2.3.1.15), encoded by 411484.7.peg.2311 and 411484.7.peg.647.
- 1-isoheptadecanoyl-sn-glycerol 3-phosphate (15-methyl-hexadecanoyl, iso-C17) + fa11coa, Iso-C17:0 CoA Isoheptadecanoyl-CoA -> CoA + 1,2-diisoheptadecanoyl-sn-glycerol 3-phosphate (15-methyl-hexadecanoyl, iso-C17) in the cytosol. isoheptadecanoyl-1-acylglycerol-3-phosphate O-acyltransferase (EC 2.3.1.51), encoded by 411484.7.peg.2709.
- CTP + H+ + 1,2-diisoheptadecanoyl-sn-glycerol 3-phosphate (15-methyl-hexadecanoyl, iso-C17) -> CDP-1,2-diisoheptadecanoylglycerol (15-methyl-hexadecanoyl, iso-C17) + Diphosphate in the cytosol. isoheptadecanoyl-phosphatidate cytidylyltransferase (EC 2.7.7.41), encoded by 411484.7.peg.1558.
- CDP-1,2-diisoheptadecanoylglycerol (15-methyl-hexadecanoyl, iso-C17) + Glycerol 3-phosphate -> CMP + H+ + Phosphatidylglycerophosphate (15-methyl-hexadecanoyl, iso-C17) in the cytosol. isoheptadecanoyl-CDPdiacylglycerolsn-glycerol-3-phosphate 3-phosphatidyltransferase (EC 2.7.8.5), encoded by 411484.7.peg.1700.
- H2O + Phosphatidylglycerophosphate (15-methyl-hexadecanoyl, iso-C17) -> Phosphatidylglycerol (15-methyl-hexadecanoyl, iso-C17) + phosphate in the cytosol. isoheptadecanoyl-Phosphatidylglycerophosphate phosphohydrolase (EC 3.1.3.27), encoded by 411484.7.peg.378.
- CDP-1,2-diisoheptadecanoylglycerol (15-methyl-hexadecanoyl, iso-C17) + L-serine -> CMP + H+ + Phosphatidylserine (15-methyl-hexadecanoyl, iso-C17) in the cytosol. isoheptadecanoyl-CDPdiacylglycerol-serine O-phosphatidyltransferase (EC 2.7.8.8), encoded by 411484.7.peg.807.
- H+ + Phosphatidylserine (15-methyl-hexadecanoyl, iso-C17) -> CO2 + Phosphatidylethanolamine (15-methyl-hexadecanoyl, iso-C17) in the cytosol. isoheptadecanoyl-phosphatidylserine decarboxylase (EC 4.1.1.65), encoded by 411484.7.peg.808.
- CTP + Glycerol 3-phosphate + H+ -> CDPglycerol + Diphosphate in the cytosol. glycerol-3-phosphate cytidylyltransferase (EC 2.7.7.39), encoded by 411484.7.peg.2781.
- Glycerol 3-phosphate + NADP+ -> Dihydroxyacetone phosphate + H+ + NADPH in the cytosol. glycerol-3-phosphate dehydrogenase (NADP) (EC 1.1.1.94), encoded by 411484.7.peg.1915 or 411484.7.peg.2312.
- CDP-1,2-ditetradecanoylglycerol + L-serine -> CMP + H+ + phosphatidylserine (ditetradecanoyl, n-C14:0) in the cytosol. Phosphatidylserine syntase (n-C14:0) (EC 2.7.8.8), encoded by 411484.7.peg.807.
- H+ + phosphatidylserine (ditetradecanoyl, n-C14:0) -> CO2 + phosphatidylethanolamine (ditetradecanoyl, n-C14:0) in the cytosol. Phosphatidylserine decarboxylase (n-C14:0) (EC 4.1.1.65), encoded by 411484.7.peg.808.
- sn-Glycero-3-phosphocholine + H2O -> Choline + Glycerol 3-phosphate + H+ in the cytosol. Glycerophosphodiester Phosphodiesterase (Glycerophosphocholine) (EC 3.1.4.2, 3.1.4.46), encoded by 411484.7.peg.1032 or 411484.7.peg.2729.
- 1-Acyl-sn-glycero-3-phosphoethanolamine (n-C12:0) + H2O -> laurate + sn-Glycero-3-phosphoethanolamine + H+ in the cytosol. Lysophospholipase L1 (2-acylglycerophosphoethanolamine, n-C12:0) (EC 3.1.1.5), encoded by 411484.7.peg.1443 or 411484.7.peg.2198.
- sn-Glycero-3-phosphoethanolamine + H2O -> Ethanolamine + Glycerol 3-phosphate + H+ in the cytosol. Glycerophosphodiester phosphodiesterase (Glycerophosphoethanolamine) (EC 3.1.4.46), encoded by 411484.7.peg.1032 or 411484.7.peg.2729.
- 1-Acyl-sn-glycero-3-phosphoethanolamine (n-C14:0) + H2O -> sn-Glycero-3-phosphoethanolamine + H+ + tetradecanoate (n-C14:0) in the cytosol. Lysophospholipase L1 (2-acylglycerophosphoethanolamine, n-C14:0) (EC 3.1.1.5), encoded by 411484.7.peg.1443 or 411484.7.peg.2198.
- 1-Acyl-sn-glycero-3-phosphoethanolamine (n-C14:1) + H2O -> sn-Glycero-3-phosphoethanolamine + H+ + tetradecenoate (n-C14:1) in the cytosol. Lysophospholipase L1 (2-acylglycerophosphoethanolamine, n-C14:1) (EC 3.1.1.5), encoded by 411484.7.peg.1443 or 411484.7.peg.2198.
- 1-Acyl-sn-glycero-3-phosphoethanolamine (n-C16:0) + H2O -> sn-Glycero-3-phosphoethanolamine + H+ + Hexadecanoate (n-C16:0) in the cytosol. Lysophospholipase L1 (2-acylglycerophosphoethanolamine, n-C16:0) (EC 3.1.1.5), encoded by 411484.7.peg.1443 or 411484.7.peg.2198.
- 1-Acyl-sn-glycero-3-phosphoethanolamine (n-C16:1) + H2O -> sn-Glycero-3-phosphoethanolamine + H+ + Hexadecenoate (n-C16:1) in the cytosol. Lysophospholipase L1 (2-acylglycerophosphoethanolamine, n-C16:1) (EC 3.1.1.5), encoded by 411484.7.peg.1443 or 411484.7.peg.2198.
- 1-Acyl-sn-glycero-3-phosphoethanolamine (n-C18:0) + H2O -> sn-Glycero-3-phosphoethanolamine + H+ + octadecanoate (n-C18:0) in the cytosol. Lysophospholipase L1 (2-acylglycerophosphoethanolamine, n-C18:0) (EC 3.1.1.5), encoded by 411484.7.peg.1443 or 411484.7.peg.2198.
- 1-Acyl-sn-glycero-3-phosphoethanolamine (n-C18:1) + H2O -> sn-Glycero-3-phosphoethanolamine + H+ + octadecenoate (n-C18:1) in the cytosol. Lysophospholipase L1 (2-acylglycerophosphoethanolamine, n-C18:1) (EC 3.1.1.5), encoded by 411484.7.peg.1443 or 411484.7.peg.2198.
- 1-Acyl-sn-glycero-3-phosphoglycerol (n-C12:0) + H2O -> laurate + Glycerophosphoglycerol + H+ in the cytosol. Lysophospholipase L1 (2-acylglycerophosphoglycerol, n-C12:0) (EC 3.1.1.5), encoded by 411484.7.peg.1443 or 411484.7.peg.2198.
- Glycerophosphoglycerol + H2O -> Glycerol 3-phosphate + Glycerol + H+ in the cytosol. Glycerophosphodiester phosphodiesterase (Glycerophosphoglycerol) (EC 3.1.4.46), encoded by 411484.7.peg.1032 or 411484.7.peg.2729.
- 1-Acyl-sn-glycero-3-phosphoglycerol (n-C14:0) + H2O -> Glycerophosphoglycerol + H+ + tetradecanoate (n-C14:0) in the cytosol. Lysophospholipase L1 (2-acylglycerophosphoglycerol, n-C14:0) (EC 3.1.1.5), encoded by 411484.7.peg.1443 or 411484.7.peg.2198.
- 1-Acyl-sn-glycero-3-phosphoglycerol (n-C14:1) + H2O -> Glycerophosphoglycerol + H+ + tetradecenoate (n-C14:1) in the cytosol. Lysophospholipase L1 (2-acylglycerophosphoglycerol, n-C14:1) (EC 3.1.1.5), encoded by 411484.7.peg.1443 or 411484.7.peg.2198.
- 1-Acyl-sn-glycero-3-phosphoglycerol (n-C16:0) + H2O -> Glycerophosphoglycerol + H+ + Hexadecanoate (n-C16:0) in the cytosol. Lysophospholipase L1 (2-acylglycerophosphoglycerol, n-C16:0) (EC 3.1.1.5), encoded by 411484.7.peg.1443 or 411484.7.peg.2198.
- 1-Acyl-sn-glycero-3-phosphoglycerol (n-C16:1) + H2O -> Glycerophosphoglycerol + H+ + Hexadecenoate (n-C16:1) in the cytosol. Lysophospholipase L1 (2-acylglycerophosphoglycerol, n-C16:1) (EC 3.1.1.5), encoded by 411484.7.peg.1443 or 411484.7.peg.2198.
- 1-Acyl-sn-glycero-3-phosphoglycerol (n-C18:0) + H2O -> Glycerophosphoglycerol + H+ + octadecanoate (n-C18:0) in the cytosol. Lysophospholipase L1 (2-acylglycerophosphoglycerol, n-C18:0) (EC 3.1.1.5), encoded by 411484.7.peg.1443 or 411484.7.peg.2198.
- 1-Acyl-sn-glycero-3-phosphoglycerol (n-C18:1) + H2O -> Glycerophosphoglycerol + H+ + octadecenoate (n-C18:1) in the cytosol. Lysophospholipase L1 (2-acylglycerophosphoglycerol, n-C18:1) (EC 3.1.1.5), encoded by 411484.7.peg.1443 or 411484.7.peg.2198.
- 2-dodecanoyl-sn-glycerol 3-phosphate + H2O -> laurate + Glycerol 3-phosphate + 2 H+ in the cytosol. Lysophospholipase L2 (2-acylglycerophosphotidate, n-C12:0) (EC 3.1.1.5), encoded by 411484.7.peg.1443 or 411484.7.peg.2198.
- 2-tetradecanoyl-sn-glycerol 3-phosphate + H2O -> Glycerol 3-phosphate + 2 H+ + tetradecanoate (n-C14:0) in the cytosol. Lysophospholipase L2 (2-acylglycerophosphotidate, n-C14:0) (EC 3.1.1.5), encoded by 411484.7.peg.1443 or 411484.7.peg.2198.
- 2-tetradec-7-enoyl-sn-glycerol 3-phosphate + H2O -> Glycerol 3-phosphate + 2 H+ + tetradecenoate (n-C14:1) in the cytosol. Lysophospholipase L2 (2-acylglycerophosphotidate, n-C14:1) (EC 3.1.1.5), encoded by 411484.7.peg.1443 or 411484.7.peg.2198.
- 2-hexadecanoyl-sn-glycerol 3-phosphate + H2O -> Glycerol 3-phosphate + 2 H+ + Hexadecanoate (n-C16:0) in the cytosol. Lysophospholipase L2 (2-acylglycerophosphotidate, n-C16:0) (EC 3.1.1.5), encoded by 411484.7.peg.1443 or 411484.7.peg.2198.
- 2-hexadec-9-enoyl-sn-glycerol 3-phosphate + H2O -> Glycerol 3-phosphate + 2 H+ + Hexadecenoate (n-C16:1) in the cytosol. Lysophospholipase L2 (2-acylglycerophosphotidate, n-C16:1) (EC 3.1.1.5), encoded by 411484.7.peg.1443 or 411484.7.peg.2198.
- 2-octadecanoyl-sn-glycerol 3-phosphate + H2O -> Glycerol 3-phosphate + 2 H+ + octadecanoate (n-C18:0) in the cytosol. Lysophospholipase L2 (2-acylglycerophosphotidate, n-C18:0) (EC 3.1.1.5), encoded by 411484.7.peg.1443 or 411484.7.peg.2198.
- 2-octadec-11-enoyl-sn-glycerol 3-phosphate + H2O -> Glycerol 3-phosphate + 2 H+ + octadecenoate (n-C18:1) in the cytosol. Lysophospholipase L2 (2-acylglycerophosphotidate, n-C18:1) (EC 3.1.1.5), encoded by 411484.7.peg.1443 or 411484.7.peg.2198.
- 2-Acyl-sn-glycero-3-phosphoethanolamine (n-C12:0) + H2O -> laurate + sn-Glycero-3-phosphoethanolamine + H+ in the cytosol. Lysophospholipase L2 (2-acylglycerophosphoethanolamine, n-C12:0) (EC 3.1.1.5), encoded by 411484.7.peg.1443 or 411484.7.peg.2198.
- 2-Acyl-sn-glycero-3-phosphoethanolamine (n-C14:0) + H2O -> sn-Glycero-3-phosphoethanolamine + H+ + tetradecanoate (n-C14:0) in the cytosol. Lysophospholipase L2 (2-acylglycerophosphoethanolamine, n-C14:0) (EC 3.1.1.5), encoded by 411484.7.peg.1443 or 411484.7.peg.2198.
- 2-Acyl-sn-glycero-3-phosphoethanolamine (n-C14:1) + H2O -> sn-Glycero-3-phosphoethanolamine + H+ + tetradecenoate (n-C14:1) in the cytosol. Lysophospholipase L2 (2-acylglycerophosphoethanolamine, n-C14:1) (EC 3.1.1.5), encoded by 411484.7.peg.1443 or 411484.7.peg.2198.
- 2-Acyl-sn-glycero-3-phosphoethanolamine (n-C16:0) + H2O -> sn-Glycero-3-phosphoethanolamine + H+ + Hexadecanoate (n-C16:0) in the cytosol. Lysophospholipase L2 (2-acylglycerophosphoethanolamine, n-C16:0) (EC 3.1.1.5), encoded by 411484.7.peg.1443 or 411484.7.peg.2198.
- 2-Acyl-sn-glycero-3-phosphoethanolamine (n-C16:1) + H2O -> sn-Glycero-3-phosphoethanolamine + H+ + Hexadecenoate (n-C16:1) in the cytosol. Lysophospholipase L2 (2-acylglycerophosphoethanolamine, n-C16:1) (EC 3.1.1.5), encoded by 411484.7.peg.1443 or 411484.7.peg.2198.
- 2-Acyl-sn-glycero-3-phosphoethanolamine (n-C18:0) + H2O -> sn-Glycero-3-phosphoethanolamine + H+ + octadecanoate (n-C18:0) in the cytosol. Lysophospholipase L2 (2-acylglycerophosphoethanolamine, n-C18:0) (EC 3.1.1.5), encoded by 411484.7.peg.1443 or 411484.7.peg.2198.
- 2-Acyl-sn-glycero-3-phosphoethanolamine (n-C18:1) + H2O -> sn-Glycero-3-phosphoethanolamine + H+ + octadecenoate (n-C18:1) in the cytosol. Lysophospholipase L2 (2-acylglycerophosphoethanolamine, n-C18:1) (EC 3.1.1.5), encoded by 411484.7.peg.1443 or 411484.7.peg.2198.
- 2-Acyl-sn-glycero-3-phosphoglycerol (n-C12:0) + H2O -> laurate + Glycerophosphoglycerol + H+ in the cytosol. Lysophospholipase L2 (2-acylglycerophosphoglycerol, n-C12:0) (EC 3.1.1.5), encoded by 411484.7.peg.1443 or 411484.7.peg.2198.
- 2-Acyl-sn-glycero-3-phosphoglycerol (n-C14:0) + H2O -> Glycerophosphoglycerol + H+ + tetradecanoate (n-C14:0) in the cytosol. Lysophospholipase L2 (2-acylglycerophosphoglycerol, n-C14:0) (EC 3.1.1.5), encoded by 411484.7.peg.1443 or 411484.7.peg.2198.
- 2-Acyl-sn-glycero-3-phosphoglycerol (n-C14:1) + H2O -> Glycerophosphoglycerol + H+ + tetradecenoate (n-C14:1) in the cytosol. Lysophospholipase L2 (2-acylglycerophosphoglycerol, n-C14:1) (EC 3.1.1.5), encoded by 411484.7.peg.1443 or 411484.7.peg.2198.
- 2-Acyl-sn-glycero-3-phosphoglycerol (n-C16:0) + H2O -> Glycerophosphoglycerol + H+ + Hexadecanoate (n-C16:0) in the cytosol. Lysophospholipase L2 (2-acylglycerophosphoglycerol, n-C16:0) (EC 3.1.1.5), encoded by 411484.7.peg.1443 or 411484.7.peg.2198.
- 2-Acyl-sn-glycero-3-phosphoglycerol (n-C16:1) + H2O -> Glycerophosphoglycerol + H+ + Hexadecenoate (n-C16:1) in the cytosol. Lysophospholipase L2 (2-acylglycerophosphoglycerol, n-C16:1) (EC 3.1.1.5), encoded by 411484.7.peg.1443 or 411484.7.peg.2198.
- 2-Acyl-sn-glycero-3-phosphoglycerol (n-C18:0) + H2O -> Glycerophosphoglycerol + H+ + octadecanoate (n-C18:0) in the cytosol. Lysophospholipase L2 (2-acylglycerophosphoglycerol, n-C18:0) (EC 3.1.1.5), encoded by 411484.7.peg.1443 or 411484.7.peg.2198.
- 2-Acyl-sn-glycero-3-phosphoglycerol (n-C18:1) + H2O -> Glycerophosphoglycerol + H+ + octadecenoate (n-C18:1) in the cytosol. Lysophospholipase L2 (2-acylglycerophosphoglycerol, n-C18:1) (EC 3.1.1.5), encoded by 411484.7.peg.1443 or 411484.7.peg.2198.